A KEGG organism pathway
Organism: Methanocella conradii (Prokaryotes > Archaea > Methanobacteriota > Methanocella)
The steps and any description are KEGG's general ones. This genome's genes are matched to them by orthology.

Reaction sequence 1:
(1) D-Glucose 1-phosphate => dTDP-glucose. dTTP + D-Glucose 1-phosphate <=> Diphosphate + dTDP-glucose (R02328, EC 2.7.7.24). Catalysed by glucose-1-phosphate thymidylyltransferase: Mtc_0185, rfbA (Mtc_0188), glmU-1 (Mtc_0552), glmU-3 (Mtc_2013); UDP-N-acetylglucosamine diphosphorylase / glucose-1-phosphate thymidylyltransferase / UDP-N-acetylgalactosamine diphosphorylase / glucosamine-1-phosphate N-acetyltransferase / galactosamine-1-phosphate N-acetyltransferase: glmU-2 (Mtc_2010).
(2) dTDP-glucose => dTDP-4-oxo-6-deoxy-D-glucose. dTDP-glucose <=> dTDP-4-oxo-6-deoxy-D-glucose + H2O (R06513, EC 4.2.1.46). Catalysed by dTDP-glucose 4,6-dehydratase: rfbB-1 (Mtc_0186), rfbB-2 (Mtc_0189).
(3) dTDP-4-oxo-6-deoxy-D-glucose <=> dTDP-4-dehydro-beta-L-rhamnose (R06514, EC 5.1.3.13). Catalysed by dTDP-4-dehydrorhamnose 3,5-epimerase: rfbC (Mtc_0190).
(4) dTDP-4-dehydro-beta-L-rhamnose => dTDP-L-rhamnose. dTDP-L-rhamnose + NADP+ <=> dTDP-4-dehydro-beta-L-rhamnose + NADPH + H+ (R02777, EC 1.1.1.133). Catalysed by dTDP-4-dehydrorhamnose reductase: rfbD-1 (Mtc_0187), rfbD-2 (Mtc_2007).

Reaction sequence 2:
(1) D-Fructose 6-phosphate => D-Glucosamine 6-phosphate. L-Glutamine + D-Fructose 6-phosphate <=> L-Glutamate + D-Glucosamine 6-phosphate (R00768, EC 2.6.1.16). Catalysed by glutamine---fructose-6-phosphate transaminase (isomerizing): glmS-1 (Mtc_0551).
(2) D-Glucosamine 6-phosphate => alpha-D-Glucosamine 1-phosphate. alpha-D-Glucosamine 1-phosphate <=> D-Glucosamine 6-phosphate (R02060, EC 5.4.2.10). Catalysed by phosphoglucosamine mutase: pgm-2 (Mtc_2011).
(3) alpha-D-Glucosamine 1-phosphate => N-Acetyl-alpha-D-glucosamine 1-phosphate. Acetyl-CoA + alpha-D-Glucosamine 1-phosphate <=> CoA + N-Acetyl-alpha-D-glucosamine 1-phosphate (R05332, EC 2.3.1.157). Catalysed by UDP-N-acetylglucosamine diphosphorylase / glucose-1-phosphate thymidylyltransferase / UDP-N-acetylgalactosamine diphosphorylase / glucosamine-1-phosphate N-acetyltransferase / galactosamine-1-phosphate N-acetyltransferase: glmU-2.
(4) N-Acetyl-alpha-D-glucosamine 1-phosphate => UDP-N-acetyl-alpha-D-glucosamine. UTP + N-Acetyl-alpha-D-glucosamine 1-phosphate <=> Diphosphate + UDP-N-acetyl-alpha-D-glucosamine (R00416, EC 2.7.7.23). Catalysed by UDP-N-acetylglucosamine diphosphorylase / glucose-1-phosphate thymidylyltransferase / UDP-N-acetylgalactosamine diphosphorylase / glucosamine-1-phosphate N-acetyltransferase / galactosamine-1-phosphate N-acetyltransferase: glmU-2.

Reaction sequence 3:
(1) UDP-glucose => UDP-glucuronate. UDP-glucose + H2O + 2 NAD+ <=> UDP-glucuronate + 2 NADH + 2 H+ (R00286, EC 1.1.1.22). Catalysed by UDPglucose 6-dehydrogenase: ugd (Mtc_2133).
(2) UDP-glucuronate <=> UDP-D-galacturonate (R01385, EC 5.1.3.6). Catalysed by UDP-glucuronate 4-epimerase: Mtc_0617.

Reaction sequence 4 (genes listed for only part of it):
(1) UDP-N-acetyl-alpha-D-glucosamine => UDP-N-acetyl-2-amino-2-deoxy-D-glucuronate. UDP-N-acetyl-alpha-D-glucosamine + 2 NAD+ + H2O <=> UDP-N-acetyl-2-amino-2-deoxy-D-glucuronate + 2 NADH + 2 H+ (R00421, EC 1.1.1.136). Catalysed by UDP-N-acetyl-D-glucosamine dehydrogenase: Mtc_1451.
(2) UDP-N-acetyl-2-amino-2-deoxy-D-glucuronate <=> UDP-N-acetyl-D-galactosaminuronic acid (R08706, EC 5.1.3.45). Catalysed by UDP-N-acetylglucosamine/UDP-N-acetyl-alpha-D-glucosaminouronate 4-epimerase: galE-4 (Mtc_1450).
(3) From the substrate of step 1: UDP-N-acetyl-alpha-D-glucosamine <=> UDP-N-acetyl-D-galactosamine (R00418, EC 5.1.3.7). Catalysed by UDP-N-acetylglucosamine/UDP-N-acetyl-alpha-D-glucosaminouronate 4-epimerase: galE-4.
(4) UDP-N-acetyl-D-galactosamine => UDP-N-acetyl-D-galactosaminuronic acid. Reaction R06894. No gene is listed for this step.

Reaction sequence 5 (genes listed for only part of it):
(1) D-Fructose 6-phosphate <=> D-Mannose 6-phosphate. Reaction R00772. No gene is listed for this step.
(2) D-Mannose 6-phosphate <=> D-Mannose 1-phosphate (R01818, EC 5.4.2.8). Catalysed by phosphomannomutase / phosphoglucomutase: pgm-1 (Mtc_1252).
(3) D-Mannose 1-phosphate => GDP-mannose. GTP + D-Mannose 1-phosphate <=> Diphosphate + GDP-mannose (R00885, EC 2.7.7.13). Catalysed by mannose-1-phosphate guanylyltransferase: Mtc_0172, rfbM (Mtc_0661).
(4) GDP-mannose => GDP-4-dehydro-6-deoxy-D-mannose. GDP-mannose <=> GDP-4-dehydro-6-deoxy-D-mannose + H2O (R00888, EC 4.2.1.47). Catalysed by GDPmannose 4,6-dehydratase: gmd (Mtc_0628).
(5) GDP-4-dehydro-6-deoxy-D-mannose => GDP-4-amino-4,6-dideoxy-alpha-D-mannose. Reaction R10460. No gene is listed for this step.

Reaction sequence 6 (genes listed for only part of it):
(1) D-Fructose 6-phosphate => D-Glucosamine 6-phosphate. Reaction R00768 (glmS-1), as in step 1 of reaction sequence 2.
(2) D-Glucosamine 6-phosphate <=> D-Galactosamine 6-phosphate. Reaction R12220. No gene is listed for this step.
(3) D-Galactosamine 6-phosphate => alpha-D-Galactosamine 1-phosphate. Reaction R12221. No gene is listed for this step.
(4) alpha-D-Galactosamine 1-phosphate => N-Acetyl-alpha-D-galactosamine 1-phosphate. Acetyl-CoA + alpha-D-Galactosamine 1-phosphate <=> CoA + N-Acetyl-alpha-D-galactosamine 1-phosphate (R12242, EC 2.3.1.276). Catalysed by UDP-N-acetylglucosamine diphosphorylase / glucose-1-phosphate thymidylyltransferase / UDP-N-acetylgalactosamine diphosphorylase / glucosamine-1-phosphate N-acetyltransferase / galactosamine-1-phosphate N-acetyltransferase: glmU-2.
(5) N-Acetyl-alpha-D-galactosamine 1-phosphate => UDP-N-acetyl-D-galactosamine. UTP + N-Acetyl-alpha-D-galactosamine 1-phosphate <=> Diphosphate + UDP-N-acetyl-D-galactosamine (R10183, EC 2.7.7.83). Catalysed by UDP-N-acetylglucosamine diphosphorylase / glucose-1-phosphate thymidylyltransferase / UDP-N-acetylgalactosamine diphosphorylase / glucosamine-1-phosphate N-acetyltransferase / galactosamine-1-phosphate N-acetyltransferase: glmU-2.

Further reactions:
* alpha-D-Glucose 6-phosphate => D-Glucose 1-phosphate. D-Glucose 1-phosphate <=> alpha-D-Glucose 6-phosphate (R00959, EC 5.4.2.2). Catalysed by phosphomannomutase / phosphoglucomutase: pgm-1.
* UDP-glucuronate => UDP-D-xylose. UDP-glucuronate <=> UDP-D-xylose + CO2 (R01384, EC 4.1.1.35). Catalysed by UDP-glucuronate decarboxylase: rfbB-1.
* alpha-D-Galactose 1-phosphate => UDP-alpha-D-galactose. UDP-glucose + alpha-D-Galactose 1-phosphate <=> D-Glucose 1-phosphate + UDP-alpha-D-galactose (R00955, EC 2.7.7.12). Catalysed by UDPglucose--hexose-1-phosphate uridylyltransferase: galT (Mtc_0468).
* UDP-glucose <=> UDP-alpha-D-galactose (R00291, EC 5.1.3.2). Catalysed by UDP-glucose 4-epimerase: galE-2 (Mtc_0626), galE-4, galE-5 (Mtc_1753), galE-6 (Mtc_2008).

This pathway is Biosynthesis of nucleotide sugars - Methanocella conradii.
KEGG pathway mez01250
Class: Pathway map

Modules complete in this genome:
* dTDP-L-Rha biosynthesis, Glc-1P => dTDP-L-Rha (M00793)
* UDP-GlcNAc biosynthesis, prokaryotes, Fru-6P => UDP-GlcNAc (M00909)
* UDP-GlcA/GalA biosynthesis, UDP-Glc => UDP-GlcA => UDP-GalA (M00999)
